Pathway: Glycerolipid metabolism - Herbaspirillum sp. DW155
KEGG pathway hew00561
Organism: Herbaspirillum sp. DW155 (Prokaryotes > Bacteria > Betaproteobacteria > Herbaspirillum)
Projected from a reference pathway through KEGG orthologs, so not all of it need apply to this organism.
Class: Metabolism > Lipid metabolism

## Reactions
1-Acyl-sn-glycerol 3-phosphate => Phosphatidate. Phosphatidate + CoA <=> 1-Acyl-sn-glycerol 3-phosphate + Acyl-CoA (R02241, EC 2.3.1.51). Catalysed by 1-acyl-sn-glycerol-3-phosphate acyltransferase: HBDW_04510, HBDW_06970.
Glycerol => sn-Glycerol 3-phosphate. ATP + Glycerol <=> ADP + sn-Glycerol 3-phosphate (R00847, EC 2.7.1.30). Catalysed by glycerol kinase: glpK (HBDW_07870).
Acyl phosphate + sn-Glycerol 3-phosphate => 1-Acyl-sn-glycerol 3-phosphate. Acyl phosphate + sn-Glycerol 3-phosphate <=> 1-Acyl-sn-glycerol 3-phosphate + Orthophosphate (R12241, EC 2.3.1.275). Catalysed by acyl phosphate:glycerol-3-phosphate acyltransferase: plsY (HBDW_07360).
1,2-Diacyl-sn-glycerol => 1,2-Diacyl-3-alpha-D-glucosyl-sn-glycerol. UDP-glucose + 1,2-Diacyl-sn-glycerol <=> UDP + 1,2-Diacyl-3-alpha-D-glucosyl-sn-glycerol (R10850, EC 2.4.1.337). Catalysed by 1,2-diacylglycerol 3-alpha-glucosyltransferase/glucuronosyltransferase: HBDW_10970.
Glycerone => Glycerone phosphate. Phosphoenolpyruvate + Glycerone <=> Pyruvate + Glycerone phosphate (R01012, EC 2.7.1.121). Catalysed by phosphoenolpyruvate---glycerone phosphotransferase subunit DhaK: HBDW_09100; phosphoenolpyruvate---glycerone phosphotransferase subunit DhaL: dhaL (HBDW_09090).
D-Glyceraldehyde <=> D-Glycerate. D-Glyceraldehyde + NAD+ + H2O <=> D-Glycerate + NADH + H+ (R01752, EC 1.2.1.3). Catalysed by aldehyde dehydrogenase (NAD+): HBDW_09570, HBDW_21910, HBDW_36450, HBDW_45910.
D-Glycerate => 2-Phospho-D-glycerate. D-Glycerate + ATP <=> 2-Phospho-D-glycerate + ADP (R08572, EC 2.7.1.165). Catalysed by glycerate 2-kinase: HBDW_18750.
Glycerol <=> D-Glyceraldehyde. Glycerol + NADP+ <=> D-Glyceraldehyde + NADPH + H+ (R01041, EC 1.1.1.2). Catalysed by alcohol dehydrogenase (NADP+): HBDW_46320.
Acyl-[acyl-carrier protein] => Acyl phosphate. Acyl-[acyl-carrier protein] + Orthophosphate <=> Acyl phosphate + Acyl-carrier protein (R12240, EC 2.3.1.274). Catalysed by phosphate acyltransferase: plsX (HBDW_17980).
